. (ModelSEED/MicrobiomeNotebooks): Pentose and glucuronate interconversions
Organism: Phocaeicola vulgatus ATCC 8482
18 reactions and 19 genes.
The model file names no subsystems; reactions are grouped by the subsystem or pathway that their identifiers have in BiGG, VMH, KEGG or MetaCyc, so a group may be only a fragment of its pathway.

- H2O + 2 NAD + UDP-glucose <-> 2 NADH + 3 H+ + UDPglucuronate in the cytosol. UDP-glucose:NAD+ 6-oxidoreductase (EC 1.1.1.22), encoded by FDDJJK_16280.
- ATP + D-Ribulose -> ADP + H+ + D-Ribulose5-phosphate in the cytosol. ATP:D-ribulose 5-phosphotransferase (EC 2.7.1.16, 2.7.1.47), encoded by FDDJJK_11935.
- 5-Dehydro-4-deoxy-D-glucuronate <-> 2,5-Diketo-3-deoxy-D-gluconate in the cytosol. 5-Dehydro-4-deoxy-D-glucuronate ketol-isomerase (EC 5.3.1.17), encoded by FDDJJK_05750 or FDDJJK_09325.
- NAD + 2-keto-3-deoxygluconate <-> NADH + H+ + 2,5-Diketo-3-deoxy-D-gluconate in the cytosol. 2-Dehydro-3-deoxy-D-gluconate:NAD+ 5-oxidoreductase (EC 1.1.1.125, 1.1.1.127), encoded by FDDJJK_05745.
- L-Arabinose <-> L-Ribulose in the cytosol. L-Arabinose aldose-ketose-isomerase (EC 5.3.1.4), encoded by FDDJJK_11940.
- ATP + L-Ribulose -> ADP + H+ + L-ribulose-5-phosphate in the cytosol. ATP:L-ribulose 5-phosphotransferase (EC 2.7.1.16), encoded by FDDJJK_11935.
- L-ribulose-5-phosphate <-> D-Xylulose5-phosphate in the cytosol. L-ribulose-5-phosphate 4-epimerase (EC 5.1.3.4), encoded by FDDJJK_11945.
- Xylose <-> D-Lyxulose in the cytosol. D-xylose aldose-ketose-isomerase (EC 5.3.1.5), encoded by FDDJJK_20360.
- ATP + D-Lyxulose -> ADP + H+ + D-Xylulose5-phosphate in the cytosol. ATP:D-xylulose 5-phosphotransferase (EC 2.7.1.17), encoded by FDDJJK_20365.
- D-Galacturonate <-> D-Tagaturonate in the cytosol. D-Galacturonate aldose-ketose-isomerase (EC 5.3.1.12), encoded by FDDJJK_15855.
- NAD + D-Altronate <-> NADH + H+ + D-Tagaturonate in the cytosol. D-Altronate:NAD+ 3-oxidoreductase (EC 1.1.1.58), encoded by FDDJJK_15860.
- galacturonate <-> D-Tagaturonate in the cytosol. D-Galacturonate aldose-ketose-isomerase (EC 5.3.1.12), encoded by FDDJJK_15855.
- ATP + L-Lyxulose -> ADP + H+ + L-Xylulose 1-phosphate in the cytosol. ATP:L-xylulose 1-phosphotransferase (EC 2.7.1.5), encoded by FDDJJK_03115.
- D-Altronate -> H2O + 2-keto-3-deoxygluconate in the cytosol. D-altronate hydro-lyase (2-dehydro-3-deoxy-D-gluconate-forming) (EC 4.2.1.7), encoded by FDDJJK_15745.
- NAD + D-Mannonate <-> NADH + H+ + D-Fructuronate in the cytosol. D-Mannonate:NAD+ 5-oxidoreductase (EC 1.1.1.57), encoded by FDDJJK_06545 or FDDJJK_11175.
- Glucuronate <-> D-Fructuronate in the cytosol. D-glucuronate aldose-ketose-isomerase (EC 5.3.1.12), encoded by FDDJJK_15855.
- D-Mannonate -> H2O + 2-keto-3-deoxygluconate in the cytosol. D-mannonate hydro-lyase (EC 4.2.1.8), encoded by FDDJJK_06550 or FDDJJK_11170 or FDDJJK_15655.
- L-Lyxulose <-> L-Lyxose in the cytosol. L-lyxose aldose-ketose-isomerase (EC 5.3.1.-), encoded by FDDJJK_03120.

Genes: FDDJJK_16280, FDDJJK_20365, FDDJJK_11945, FDDJJK_11935, FDDJJK_05750, FDDJJK_09325, FDDJJK_11940, FDDJJK_20360, FDDJJK_05745, FDDJJK_15855, FDDJJK_15860, FDDJJK_03115, FDDJJK_15745, FDDJJK_06545, FDDJJK_11175, FDDJJK_06550, FDDJJK_11170, FDDJJK_15655, FDDJJK_03120